One subsystem of AGORA2 Enterococcus faecalis B2867, a genome-scale metabolic model of Enterococcus faecalis B2867, version 2.01: 11 reactions and 14 genes.

1. 3-deoxy-D-arabino-heptulosonate 7-phosphate synthetase, EC 4.1.2.15
   D-Erythrose 4-phosphate + H2O + Phosphoenolpyruvate -> 2-Dehydro-3-deoxy-D-arabino-heptonate 7-phosphate + phosphate  (cytosol)
   Genes: SOS_RS09650 and unknown genes

2. 3-dehydroquinate synthase, EC 4.2.3.4
   2-Dehydro-3-deoxy-D-arabino-heptonate 7-phosphate -> 3-Dehydroquinate + phosphate  (cytosol)
   Genes: SOS_RS09655

3. 3-dehydroquinate dehydratase, irreversible, EC 4.2.1.10
   3-Dehydroquinate -> 3-Dehydroshikimate + H2O  (cytosol)
   Genes: SOS_RS10450

4. shikimate dehydrogenase, EC 1.1.1.25
   3-Dehydroshikimate + H+ + NADPH <-> NADP+ + Shikimate  (cytosol)
   Genes: SOS_RS09645

5. shikimate kinase, EC 2.7.1.71
   ATP + Shikimate -> ADP + H+ + Shikimate 5-phosphate  (cytosol)
   Genes: 1157393.3.1595_1.peg

6. 3-phosphoshikimate 1-carboxyvinyltransferase, EC 2.5.1.19
   Phosphoenolpyruvate + Shikimate 5-phosphate <-> 5-O-(1-Carboxyvinyl)-3-phosphoshikimate + phosphate  (cytosol)
   Genes: 1157393.3.1594.peg

7. chorismate synthase, EC 4.2.3.5
   5-O-(1-Carboxyvinyl)-3-phosphoshikimate -> chorismate + phosphate  (cytosol)
   Genes: 1157393.3.1592.peg

8. chorismate mutase, EC 5.4.99.5
   chorismate -> Prephenate  (cytosol)
   Genes: 1157393.3.1113_10.peg or 1157393.3.244_10.peg or 1157393.3.2912_10.peg

9. L-arogenate:2-oxoglutarate aminotransferase, EC 2.6.1.57
   L-Arogenate + Oxaloacetate <-> L-aspartate + Prephenate  (cytosol)
   Genes: 1157393.3.160_21.peg or 1157393.3.2305_21.peg or 1157393.3.946_21.peg

10. prephenate dehydratase, EC 4.2.1.51
   H+ + Prephenate -> CO2 + H2O + keto-phenylpyruvate  (cytosol)
   Genes: 1157393.3.1596_13.peg

11. Phenylalanine Transaminase, EC 2.6.1.1, 2.6.1.42, 2.6.1.5, 2.6.1.57, 2.6.1.58, 2.6.1.9
   2-Oxoglutarate + L-phenylalanine <-> L-glutamate + keto-phenylpyruvate  (cytosol)
   Genes: 1157393.3.160_21.peg or 1157393.3.2305_21.peg or 1157393.3.946_21.peg

Subsystem: Phenylalanine metabolism